Energy Metabolism in an organism or community that the file does not name
Subsystem of 1056_or_mb1_mdr_rdr_dp_mb2_lib_bz_fix (JorgeAEP/JorgeEspejel_MasterThesis), a genome-scale metabolic model of an organism or community that the file does not name. It holds 3 reactions and 2 genes.
The model file names no subsystems; reactions are grouped by the subsystem or pathway that their identifiers have in BiGG, VMH, KEGG or MetaCyc, so a group may be only a fragment of its pathway.

1. Cytochrome-c oxidase (2 protons translocated) periplasm, EC 1.9.3.1
   2 Ferrocytochrome C [cytosol] + 4 H+ [cytosol] + 0.5 O2 [cytosol] => 2 Ferricytochrome c [cytosol] + H2O [cytosol] + 2 H+ [periplasm]
   Genes: LGNGDG_02107

2. Menaquinone cytochrome oxidoreductase (periplasmic) 3 proton translocated / 2e-
   2 Ferricytochrome c [cytosol] + H+ [cytosol] + Menaquinol 8 [cytosol] => 2 Ferrocytochrome C [cytosol] + 3 H+ [periplasm] + Menaquinone 8 [cytosol]

3. Formate Dehydrogenase (menaquinone-8) (periplasm) 2 protons, EC 1.2.2.1
   Formate [periplasm] + 3 H+ [cytosol] + Menaquinone 8 [cytosol] => CO2 [periplasm] + 2 H+ [periplasm] + Menaquinol 8 [cytosol]
   Genes: LGNGDG_03372